Riboflavin Metabolism in an organism or community that the file does not name
Subsystem of Eubacterium rectale (franciscozorrilla/Chalmers-iGEM2018), a genome-scale metabolic model of an organism or community that the file does not name. It holds 7 reactions.

1. 5-amino-6-(5-phosphoribosylamino)uracil reductase (r286)
   5-Amino-6-(5'-phosphoribosylamino)uracil + H+ + NADPH => 5-Amino-6-(5'-phosphoribitylamino)uracil + NADP+  (c_ere)

2. pyrimidine phosphatase (r289)
   5-Amino-6-(5'-phosphoribitylamino)uracil + H2O => 4-(1-D-Ribitylamino)-5-aminouracil + Phosphate  (c_ere)

3. riboflavin synthase (r291)
   4-(1-D-Ribitylamino)-5-aminouracil + 3,4-dihydroxy-2-butanone 4-phosphate => 6,7-Dimethyl-8-(1-D-ribityl)lumazine + 2 H2O + Phosphate  (c_ere)

4. riboflavin synthase (r292)
   2 6,7-Dimethyl-8-(1-D-ribityl)lumazine => 4-(1-D-Ribitylamino)-5-aminouracil + Riboflavin  (c_ere)

5. riboflavin kinase (r290)
   ATP + Riboflavin => ADP + FMN + H+  (c_ere)

6. FMN adenylyltransferase (r287)
   ATP + FMN + H+ => FAD + Diphosphate  (c_ere)

7. GTP cyclohydrolase II (r288)
   GTP + 3 H2O => 2,5-Diamino-6-hydroxy-4-(5'-phosphoribosylamino)-pyrimidine + Formate + 2 H+ + Diphosphate  (c_ere)